Glyoxylate and dicarboxylate metabolism in Helicobacter pylori GAM210Bi
Subsystem of AGORA2 Helicobacter pylori GAM210Bi, a genome-scale metabolic model of Helicobacter pylori GAM210Bi, version 2.01. It holds 3 reactions and 2 genes.
Reactions are grouped by the subsystem they have in other AGORA2 strains.

reaction | equation | compartment | EC | gene rule | PMID
Glycolate oxidase | glycolate + O2 -> glyoxylate + Hydrogen peroxide | cytoplasm | 1.1.3.15 | HMPREF1404_RS06605 | -
Glyoxylate Oxidase | glyoxylate + Water + Nicotinamide adenine dinucleotide -> 2 proton + Nicotinamide adenine dinucleotide - reduced + oxalate(2-) | cytoplasm | - | WP_001940819.1 | -
(S)-2-Hydroxy-acid:oxygen 2-oxidoreductase | O2 + (S)-2-Hydroxy acid <-> 2-Oxocarboxylate + Hydrogen peroxide | cytoplasm | - | HMPREF1404_RS06605 | -

Genes: WP_001940819.1, HMPREF1404_RS06605